Glutathione metabolism in an organism or community that the file does not name
Subsystem of SRR9220335.asm1 (Gibbons-Lab/2021_microbiome_course_data), a genome-scale metabolic model of an organism or community that the file does not name. It holds 3 reactions and 4 genes.
The model file names no subsystems; reactions are grouped by the subsystem or pathway that their identifiers have in BiGG, VMH, KEGG or MetaCyc, so a group may be only a fragment of its pathway.

1. Glutathione peroxidase (GTHPe), EC 1.11.1.9
   2 Reduced glutathione + Hydrogen peroxide => Oxidized glutathione + 2 H2O  (extracellular space)
   Genes: k141_169_250

2. Glutathione peridoxase (GTHPi), EC 1.11.1.9
   2 Reduced glutathione + Hydrogen peroxide => Oxidized glutathione + 2 H2O  (cytosol)
   Genes: k141_116_153 or k141_169_250 or k141_190_36

3. Glutathione hydralase (periplasmic) (GTHRDH_syn), EC 3.4.19.13
   Reduced glutathione + H2O => Cys Gly + L-Glutamate  (cytosol)
   Genes: k141_180_108

Genes: k141_169_250, k141_116_153, k141_190_36, k141_180_108